One subsystem of lane122s000523_bin.1.p (franciscozorrilla/soil_auxo), a genome-scale metabolic model of an organism or community that the file does not name: 19 reactions and 11 genes.
The model file names no subsystems; reactions are grouped by the subsystem or pathway that their identifiers have in BiGG, VMH, KEGG or MetaCyc, so a group may be only a fragment of its pathway.

1. Assumed Passive Diffusion into Extracellular Space
   (R)-Propane-1,2-diol [cytosol] ⇌ (R)-Propane-1,2-diol [extracellular space]

2. Acetaldehyde reversible transport
   Acetaldehyde [extracellular space] ⇌ Acetaldehyde [cytosol]
   Genes: none (spontaneous)
   MetaNetX MNXR95212

3. Transport of N-Acetyl-L-Glutamate, Diffusion
   N-Acetyl-L-glutamate [cytosol] ⇌ N-Acetyl-L-glutamate [extracellular space]

4. N-acetylneuraminate proton symport
   N-Acetylneuraminate [extracellular space] + H+ [extracellular space] → N-Acetylneuraminate [cytosol] + H+ [cytosol]
   Rhea 28987, 28988; MetaNetX MNXR95291

5. D-aspartate transport, extracellular
   D-Aspartate [cytosol] ⇌ D-Aspartate [extracellular space]
   MetaNetX MNXR96081

6. Biotin uptake
   Biotin [extracellular space] + H+ [extracellular space] → Biotin [cytosol] + H+ [cytosol]
   Genes: NODE_25_length_84810_cov_124_764708_54
   MetaNetX MNXR96334

7. Benzoate transport (diffusion)
   Benzoate [extracellular space] ⇌ Benzoate [cytosol]
   Genes: none (spontaneous)
   Rhea 32811, 32812; MetaNetX MNXR96370

8. CO2 transporter via diffusion
   CO2 [extracellular space] ⇌ CO2 [cytosol]
   Genes: none (spontaneous)
   MetaNetX MNXR96810

9. Deoxyribose transport via ABC system
   ATP [cytosol] + Deoxyribose [extracellular space] + H2O [cytosol] → ADP [cytosol] + Deoxyribose [cytosol] + H+ [cytosol] + Phosphate [cytosol]
   Genes: NODE_11_length_164100_cov_122_227035_45 and NODE_5_length_315243_cov_102_886720_247 and NODE_5_length_315243_cov_102_886720_250
   MetaNetX MNXR97782

10. H2O transport via diffusion
   H2O [extracellular space] ⇌ H2O [cytosol]
   Genes: none (spontaneous)
   Rhea 29667, 29668; MetaNetX MNXR98641

11. Potassium reversible transport  via proton symport
   H+ [extracellular space] + Potassium [extracellular space] → H+ [cytosol] + Potassium [cytosol]
   Genes: NODE_32_length_60426_cov_100_171121_13
   Rhea 28490, 28491; MetaNetX MNXR100951

12. Maltotetraose transport via ABC system, EC 3.6.3
   ATP [cytosol] + H2O [cytosol] + Maltotetraose [extracellular space] → ADP [cytosol] + H+ [cytosol] + Maltotetraose [cytosol] + Phosphate [cytosol]
   Genes: NODE_17_length_105139_cov_124_147998_23 and NODE_26_length_79457_cov_129_393638_44
   MetaNetX MNXR101360

13. Sodium proton antiporter  HNA is 11
   H+ [extracellular space] + Sodium [cytosol] → H+ [cytosol] + Sodium [extracellular space]
   Genes: NODE_4_length_342622_cov_117_490184_192 or NODE_8_length_198552_cov_127_320247_65 or NODE_8_length_198552_cov_127_320247_68
   Rhea 29419, 29420; MetaNetX MNXR101803

14. Octadecenoate  n C181  transport in via uniport
   Octadecenoate (n-C18:1) [extracellular space] ⇌ Octadecenoate (n-C18:1) [cytosol]
   Rhea 33655, 33656; MetaNetX MNXR99110

15. Phosphate reversible transport via symport
   H+ [extracellular space] + Phosphate [extracellular space] → H+ [cytosol] + Phosphate [cytosol]
   Genes: NODE_3_length_344216_cov_124_715987_37
   Rhea 29939, 29940; MetaNetX MNXR102872

16. Pantothenate reversible transport via proton symport
   H+ [extracellular space] + (R)-Pantothenate [extracellular space] → H+ [cytosol] + (R)-Pantothenate [cytosol]
   MetaNetX MNXR103053

17. Spermidine transport in via proton antiport
   H+ [extracellular space] + Spermidine [cytosol] → H+ [cytosol] + Spermidine [extracellular space]
   Rhea 28735, 28736; MetaNetX MNXR104497

18. Thymine reversible transport via facilated diffusion
   Thymine [extracellular space] ⇌ Thymine [cytosol]
   MetaNetX MNXR104853

19. D xylose reversible transport
   D-Xylose [extracellular space] ⇌ D-Xylose [cytosol]
   MetaNetX MNXR105270

Genes: NODE_25_length_84810_cov_124_764708_54, NODE_11_length_164100_cov_122_227035_45, NODE_5_length_315243_cov_102_886720_247, NODE_5_length_315243_cov_102_886720_250, NODE_32_length_60426_cov_100_171121_13, NODE_17_length_105139_cov_124_147998_23, NODE_26_length_79457_cov_129_393638_44, NODE_4_length_342622_cov_117_490184_192, NODE_8_length_198552_cov_127_320247_65, NODE_8_length_198552_cov_127_320247_68, NODE_3_length_344216_cov_124_715987_37

Subsystem: Transport, extracellular